# 2-Oxocarboxylic acid metabolism - Staphylococcus aureus 08BA02176 (LA-MRSA)
KEGG pathway saub01210
Organism: Staphylococcus aureus 08BA02176 (LA-MRSA) (Prokaryotes > Bacteria > Bacilli > Staphylococcus)
Projected from a reference pathway through KEGG orthologs, so not all of it need apply to this organism.
Class: Pathway map

[Valine/isoleucine biosynthesis, pyruvate => valine / 2-oxobutanoate => isoleucine (module M00019, complete in this genome)]
(1) Pyruvate => (S)-2-Acetolactate. (S)-2-Acetolactate + CO2 <=> 2 Pyruvate (R00226, EC 2.2.1.6). Catalysed by acetolactate synthase I/II/III large subunit: ilvB (C248_2060), C248_2250; acetolactate synthase I/III small subunit: C248_2061.
(2) (S)-2-Acetolactate <=> 3-Hydroxy-3-methyl-2-oxobutanoic acid (R05071, EC 1.1.1.86). Catalysed by ketol-acid reductoisomerase: ilvC (C248_2062).
(3) 3-Hydroxy-3-methyl-2-oxobutanoic acid => (R)-2,3-Dihydroxy-3-methylbutanoate. (R)-2,3-Dihydroxy-3-methylbutanoate + NADP+ <=> 3-Hydroxy-3-methyl-2-oxobutanoic acid + NADPH + H+ (R04440, EC 1.1.1.86). Catalysed by ketol-acid reductoisomerase: ilvC.
* Alternative to steps 2-3: (S)-2-Acetolactate => (R)-2,3-Dihydroxy-3-methylbutanoate. (R)-2,3-Dihydroxy-3-methylbutanoate + NADP+ <=> (S)-2-Acetolactate + NADPH + H+ (R04439, EC 1.1.1.86). Catalysed by ketol-acid reductoisomerase: ilvC.
(4) (R)-2,3-Dihydroxy-3-methylbutanoate => 3-Methyl-2-oxobutanoic acid. (R)-2,3-Dihydroxy-3-methylbutanoate <=> 3-Methyl-2-oxobutanoic acid + H2O (R04441, EC 4.2.1.9). Catalysed by dihydroxy-acid dehydratase: ilvD (C248_2059).
(5) 3-Methyl-2-oxobutanoic acid <=> L-Valine. L-Valine + 2-Oxoglutarate <=> 3-Methyl-2-oxobutanoic acid + L-Glutamate (R01214, EC 2.6.1.42). Catalysed by branched-chain amino acid aminotransferase: C248_0629.
(6) New starting compound: 2-Oxobutanoate => (S)-2-Aceto-2-hydroxybutanoate. Pyruvate + 2-Oxobutanoate <=> (S)-2-Aceto-2-hydroxybutanoate + CO2 (R08648, EC 2.2.1.6). Catalysed by acetolactate synthase I/II/III large subunit: ilvB, C248_2250; acetolactate synthase I/III small subunit: C248_2061.
(7) (S)-2-Aceto-2-hydroxybutanoate <=> (R)-3-Hydroxy-3-methyl-2-oxopentanoate (R05069, EC 1.1.1.86). Catalysed by ketol-acid reductoisomerase: ilvC.
(8) (R)-3-Hydroxy-3-methyl-2-oxopentanoate => (R)-2,3-Dihydroxy-3-methylpentanoate. (R)-2,3-Dihydroxy-3-methylpentanoate + NADP+ <=> (R)-3-Hydroxy-3-methyl-2-oxopentanoate + NADPH + H+ (R05068, EC 1.1.1.86). Catalysed by ketol-acid reductoisomerase: ilvC.
(9) (R)-2,3-Dihydroxy-3-methylpentanoate => (S)-3-Methyl-2-oxopentanoic acid. (R)-2,3-Dihydroxy-3-methylpentanoate <=> (S)-3-Methyl-2-oxopentanoic acid + H2O (R05070, EC 4.2.1.9). Catalysed by dihydroxy-acid dehydratase: ilvD.
(10) (S)-3-Methyl-2-oxopentanoic acid <=> L-Isoleucine. L-Isoleucine + 2-Oxoglutarate <=> (S)-3-Methyl-2-oxopentanoic acid + L-Glutamate (R02199, EC 2.6.1.42). Catalysed by branched-chain amino acid aminotransferase: C248_0629.

[Citrate cycle, first carbon oxidation, oxaloacetate => 2-oxoglutarate (module M00010, complete in this genome)]
(1) Oxaloacetate + Acetyl-CoA => Citrate. Citrate + CoA <=> Acetyl-CoA + H2O + Oxaloacetate (R00351, EC 2.3.3.1, 2.3.3.5). Catalysed by citrate synthase: citZ (C248_1737).
(2) Citrate => Isocitrate. Citrate <=> cis-Aconitate + H2O (R01325, EC 4.2.1.3). Catalysed by aconitate hydratase: citB (C248_1386). Then: Isocitrate <=> cis-Aconitate + H2O (R01900, EC 4.2.1.3). Catalysed by aconitate hydratase: citB. Alternatively: Citrate <=> Isocitrate (R01324, EC 4.2.1.3). Catalysed by aconitate hydratase: citB.
(3) Isocitrate => 2-Oxoglutarate. Isocitrate + NADP+ <=> Oxalosuccinate + NADPH + H+ (R01899, EC 1.1.1.42). Catalysed by isocitrate dehydrogenase: citC (C248_1736). Then: Oxalosuccinate <=> 2-Oxoglutarate + CO2 (R00268, EC 1.1.1.42). Catalysed by isocitrate dehydrogenase: citC. Alternatively: Isocitrate + NADP+ <=> 2-Oxoglutarate + CO2 + NADPH + H+ (R00267, EC 1.1.1.42). Catalysed by isocitrate dehydrogenase: citC.

[Leucine biosynthesis, 2-oxoisovalerate => 2-oxoisocaproate (module M00432, complete in this genome)]
(1) 3-Methyl-2-oxobutanoic acid + Acetyl-CoA => alpha-Isopropylmalate. alpha-Isopropylmalate + CoA <=> Acetyl-CoA + 3-Methyl-2-oxobutanoic acid + H2O (R01213, EC 2.3.3.13). Catalysed by 2-isopropylmalate synthase: leuA (C248_2063).
(2) alpha-Isopropylmalate => (2R,3S)-3-Isopropylmalate. alpha-Isopropylmalate <=> 2-Isopropylmaleate + H2O (R03968, EC 4.2.1.33). Catalysed by 3-isopropylmalate/(R)-2-methylmalate dehydratase large subunit: leuC (C248_2065); 3-isopropylmalate/(R)-2-methylmalate dehydratase small subunit: leuD (C248_2066). Then: (2R,3S)-3-Isopropylmalate <=> 2-Isopropylmaleate + H2O (R04001, EC 4.2.1.33). Catalysed by 3-isopropylmalate/(R)-2-methylmalate dehydratase large subunit: leuC; 3-isopropylmalate/(R)-2-methylmalate dehydratase small subunit: leuD.
(3) (2R,3S)-3-Isopropylmalate => 4-Methyl-2-oxopentanoate. (2R,3S)-3-Isopropylmalate + NAD+ <=> (2S)-2-Isopropyl-3-oxosuccinate + NADH + H+ (R04426, EC 1.1.1.85). Catalysed by 3-isopropylmalate dehydrogenase: leuB (C248_2064). Then: 4-Methyl-2-oxopentanoate + CO2 <=> (2S)-2-Isopropyl-3-oxosuccinate (R01652). Non-enzymatic.

[Ornithine biosynthesis, glutamate => ornithine (module M00028, partly present)]
(1) L-Glutamate => N-Acetyl-L-glutamate. Acetyl-CoA + L-Glutamate <=> CoA + N-Acetyl-L-glutamate (R00259, EC 2.3.1.1). Catalysed by glutamate N-acetyltransferase / amino-acid N-acetyltransferase: argJ (C248_0172).
(2) N-Acetyl-L-glutamate => N-Acetyl-L-glutamate 5-phosphate. ATP + N-Acetyl-L-glutamate <=> ADP + N-Acetyl-L-glutamate 5-phosphate (R02649, EC 2.7.2.8). Catalysed by acetylglutamate kinase: C248_0171.
(3) N-Acetyl-L-glutamate 5-phosphate => N-Acetyl-L-glutamate 5-semialdehyde. N-Acetyl-L-glutamate 5-semialdehyde + Orthophosphate + NADP+ <=> N-Acetyl-L-glutamate 5-phosphate + NADPH + H+ (R03443, EC 1.2.1.38). Catalysed by N-acetyl-gamma-glutamyl-phosphate reductase: argC (C248_0173).
(4) N-Acetyl-L-glutamate 5-semialdehyde => N-Acetylornithine. Reaction R02283. No gene is listed for this step.
(5) N-Acetylornithine => L-Ornithine. N-Acetylornithine + L-Glutamate <=> L-Ornithine + N-Acetyl-L-glutamate (R02282, EC 2.3.1.35). Catalysed by glutamate N-acetyltransferase / amino-acid N-acetyltransferase: argJ.

[Isoleucine biosynthesis, pyruvate => 2-oxobutanoate (module M00535, partly present)]
(1) Pyruvate => (R)-2-Methylmalate. Reaction R07399. No gene is listed for this step.
(2) (R)-2-Methylmalate => 2-Methylmaleate. (R)-2-Methylmalate <=> 2-Methylmaleate + H2O (R03896, EC 4.2.1.35). Catalysed by 3-isopropylmalate/(R)-2-methylmalate dehydratase large subunit: leuC; 3-isopropylmalate/(R)-2-methylmalate dehydratase small subunit: leuD.
(3) 2-Methylmaleate => D-erythro-3-Methylmalate. 2-Methylmaleate + H2O <=> D-erythro-3-Methylmalate (R03898, EC 4.2.1.35). Catalysed by 3-isopropylmalate/(R)-2-methylmalate dehydratase large subunit: leuC; 3-isopropylmalate/(R)-2-methylmalate dehydratase small subunit: leuD.
(4) D-erythro-3-Methylmalate => 2-Oxobutanoate. 2-Oxobutanoate + CO2 + NADH + H+ <=> D-erythro-3-Methylmalate + NAD+ (R00994, EC 1.1.1.85). Catalysed by 3-isopropylmalate dehydrogenase: leuB.

[Further reactions]
* L-Aspartate => 4-Phospho-L-aspartate. ATP + L-Aspartate <=> ADP + 4-Phospho-L-aspartate (R00480, EC 2.7.2.4). Catalysed by aspartate kinase: C248_1361, lysC (C248_1432).
* 4-Phospho-L-aspartate => L-Aspartate 4-semialdehyde. L-Aspartate 4-semialdehyde + Orthophosphate + NADP+ <=> 4-Phospho-L-aspartate + NADPH + H+ (R02291, EC 1.2.1.11). Catalysed by aspartate-semialdehyde dehydrogenase: asd (C248_1433).
* 2-Oxoglutarate => Succinyl-CoA. 2 Reduced ferredoxin + Succinyl-CoA + CO2 + 2 H+ <=> 2 Oxidized ferredoxin + 2-Oxoglutarate + CoA (R01197, EC 1.2.7.11, 1.2.7.3). Catalysed by 2-oxoglutarate/2-oxoacid ferredoxin oxidoreductase subunit alpha: C248_1322; 2-oxoglutarate/2-oxoacid ferredoxin oxidoreductase subunit beta: C248_1323.
* 2-Oxoglutarate => Succinyl-CoA. 2-Oxoglutarate + CoA + NAD+ <=> Succinyl-CoA + CO2 + NADH + H+ (R08549, EC 1.2.1.105). Catalysed by 2-oxoglutarate dehydrogenase E1 component: odhA (C248_1452); dihydrolipoyl dehydrogenase: pdhD (C248_1123), bfmBC (C248_1561); 2-oxoglutarate dehydrogenase E2 component (dihydrolipoamide succinyltransferase): odhB (C248_1451).
* 2-Oxoadipate => Glutaryl-CoA. 2-Oxoadipate + CoA + NAD+ <=> Glutaryl-CoA + CO2 + NADH + H+ (R01933, EC 1.2.1.-). Catalysed by dihydrolipoyl dehydrogenase: pdhD, bfmBC; 2-oxoglutarate dehydrogenase E2 component (dihydrolipoamide succinyltransferase): odhB.
* Pyruvate => Acetyl-CoA. Pyruvate + CoA + NAD+ <=> Acetyl-CoA + CO2 + NADH + H+ (R00209, EC 1.2.1.104). Catalysed by pyruvate dehydrogenase E1 component subunit alpha: pdhA (C248_1120); pyruvate dehydrogenase E1 component subunit beta: pdhB (C248_1121); dihydrolipoyl dehydrogenase: pdhD, bfmBC; pyruvate dehydrogenase E2 component (dihydrolipoyllysine-residue acetyltransferase): pdhC (C248_1122).
* Pyruvate => Acetyl-CoA. 2 Reduced ferredoxin + Acetyl-CoA + CO2 + 2 H+ <=> 2 Oxidized ferredoxin + Pyruvate + CoA (R01196, EC 1.2.7.11). Catalysed by 2-oxoglutarate/2-oxoacid ferredoxin oxidoreductase subunit alpha: C248_1322; 2-oxoglutarate/2-oxoacid ferredoxin oxidoreductase subunit beta: C248_1323.
* (S)-2-Acetolactate => (R)-Acetoin. (S)-2-Acetolactate <=> (R)-Acetoin + CO2 (R02948, EC 4.1.1.5). Catalysed by acetolactate decarboxylase: C248_2249, C248_2660.
* 3-Methyl-2-oxobutanoic acid => 2-Methylpropanoyl-CoA. 3-Methyl-2-oxobutanoic acid + CoA + NAD+ <=> 2-Methylpropanoyl-CoA + CO2 + NADH + H+ (R01210, EC 1.2.1.25). Catalysed by 2-oxoisovalerate dehydrogenase E1 component subunit alpha: bfmBAA (C248_1560); 2-oxoisovalerate dehydrogenase E1 component subunit beta: bfmBAB (C248_1559); dihydrolipoyl dehydrogenase: pdhD, bfmBC; 2-oxoisovalerate dehydrogenase E2 component (dihydrolipoyl transacylase): bfmB (C248_1558).
* 2-Oxobutanoate <=> (S)-2-Aminobutanoate. (S)-2-Aminobutanoate + 2-Oxoglutarate <=> 2-Oxobutanoate + L-Glutamate (R10991, EC 2.6.1.42). Catalysed by branched-chain amino acid aminotransferase: C248_0629.
* (S)-3-Methyl-2-oxopentanoic acid => (S)-2-Methylbutanoyl-CoA. (S)-3-Methyl-2-oxopentanoic acid + CoA + NAD+ <=> (S)-2-Methylbutanoyl-CoA + CO2 + NADH + H+ (R03171, EC 1.2.1.25). Catalysed by 2-oxoisovalerate dehydrogenase E1 component subunit alpha: bfmBAA; 2-oxoisovalerate dehydrogenase E1 component subunit beta: bfmBAB; dihydrolipoyl dehydrogenase: pdhD, bfmBC; 2-oxoisovalerate dehydrogenase E2 component (dihydrolipoyl transacylase): bfmB.
* alpha-Isopropylmalate => (2R,3S)-3-Isopropylmalate. (2R,3S)-3-Isopropylmalate <=> alpha-Isopropylmalate (R10170, EC 4.2.1.33). Catalysed by 3-isopropylmalate/(R)-2-methylmalate dehydratase large subunit: leuC; 3-isopropylmalate/(R)-2-methylmalate dehydratase small subunit: leuD.
* (2R,3S)-3-Isopropylmalate => 4-Methyl-2-oxopentanoate. (2R,3S)-3-Isopropylmalate + NAD+ <=> 4-Methyl-2-oxopentanoate + CO2 + NADH + H+ (R10052, EC 1.1.1.85). Catalysed by 3-isopropylmalate dehydrogenase: leuB.
* 4-Methyl-2-oxopentanoate <=> L-Leucine. L-Leucine + 2-Oxoglutarate <=> 4-Methyl-2-oxopentanoate + L-Glutamate (R01090, EC 2.6.1.42). Catalysed by branched-chain amino acid aminotransferase: C248_0629.
* 4-Methyl-2-oxopentanoate => 3-Methylbutanoyl-CoA. 4-Methyl-2-oxopentanoate + CoA + NAD+ <=> 3-Methylbutanoyl-CoA + CO2 + NADH + H+ (R01651, EC 1.2.1.25). Catalysed by 2-oxoisovalerate dehydrogenase E1 component subunit alpha: bfmBAA; 2-oxoisovalerate dehydrogenase E1 component subunit beta: bfmBAB; dihydrolipoyl dehydrogenase: pdhD, bfmBC; 2-oxoisovalerate dehydrogenase E2 component (dihydrolipoyl transacylase): bfmB.
* 2-(2'-Methylthio)ethylmalic acid <=> 3-(2'-Methylthio)ethylmalic acid (R08620, EC 4.2.1.170). Catalysed by 3-isopropylmalate/(R)-2-methylmalate dehydratase large subunit: leuC.
* Links 2-Oxo-5-methylthiopentanoic acid and Homomethionine. 2-Oxo-5-methylthiopentanoic acid + L-Amino acid <=> Homomethionine + 2-Oxo acid (R08622, EC 2.6.1.-). Catalysed by branched-chain amino acid aminotransferase: C248_0629.
* 2-(3'-Methylthio)propylmalic acid <=> 3-(3'-Methylthio)propylmalic acid (R08624, EC 4.2.1.170). Catalysed by 3-isopropylmalate/(R)-2-methylmalate dehydratase large subunit: leuC.
* Links 2-Oxo-6-methylthiohexanoic acid and Dihomomethionine. 2-Oxo-6-methylthiohexanoic acid + L-Amino acid <=> Dihomomethionine + 2-Oxo acid (R08626, EC 2.6.1.-). Catalysed by branched-chain amino acid aminotransferase: C248_0629.
* 2-(4'-Methylthio)butylmalic acid <=> 3-(4'-Methylthio)butylmalic acid (R08628, EC 4.2.1.170). Catalysed by 3-isopropylmalate/(R)-2-methylmalate dehydratase large subunit: leuC.
* 2-(5'-Methylthio)pentylmalic acid <=> 3-(5'-Methylthio)pentylmalic acid (R08634, EC 4.2.1.170). Catalysed by 3-isopropylmalate/(R)-2-methylmalate dehydratase large subunit: leuC.
* 2-(6'-Methylthio)hexylmalic acid <=> 3-(6'-Methylthio)hexylmalic acid (R08641, EC 4.2.1.170). Catalysed by 3-isopropylmalate/(R)-2-methylmalate dehydratase large subunit: leuC.
* 2-(7'-Methylthio)heptylmalic acid <=> 3-(7'-Methylthio)heptylmalic acid (R08645, EC 4.2.1.170). Catalysed by 3-isopropylmalate/(R)-2-methylmalate dehydratase large subunit: leuC.

[Modules complete in this genome]
* Valine/isoleucine biosynthesis, pyruvate => valine / 2-oxobutanoate => isoleucine (M00019)
* Citrate cycle, first carbon oxidation, oxaloacetate => 2-oxoglutarate (M00010)
* Citrate cycle, second carbon oxidation, 2-oxoglutarate => oxaloacetate (M00011)
* Leucine biosynthesis, 2-oxoisovalerate => 2-oxoisocaproate (M00432)
* Pyruvate oxidation, pyruvate => acetyl-CoA (M00307)
